NAD metabolism in Serratia liquefaciens
Subsystem of Serratia_liquefaciens_S45_bc45_testmultiplegenomes (TheMEMOLab/SalmonMicrobialGenomeAtlas_SMGA), a genome-scale metabolic model of Serratia liquefaciens. It holds 22 reactions and 21 genes.

- L-aspartate + H2O + O2 => Hydrogen peroxide + Ammonium + Oxaloacetate in the cytosol. L-aspartate oxidase (EC 1.4.3.16, 1.4.3.2), encoded by Serratia_liquefaciens_S45_bc45__testmultiplegenomes.RAST.CDS.3137.
- L-aspartate + Fumarate => H+ + Iminoaspartate + Succinate in the cytosol. L-aspartate oxidase (EC 1.5.99), no gene assigned.
- Dihydroxyacetone phosphate + Iminoaspartate => 2 H2O + phosphate + quinolinate(2-) in the cytosol. quinolinate synthase (EC 2.5.1.72), encoded by Serratia_liquefaciens_S45_bc45__testmultiplegenomes.RAST.CDS.559.
- 2 H+ + 5-Phospho-alpha-D-ribose 1-diphosphate + quinolinate(2-) => CO2 + Nicotinate D-ribonucleotide + Diphosphate in the cytosol. Nicotinate-Nucleotide Diphosphorylase (Carboxylating) (EC 2.4.2.19), encoded by Serratia_liquefaciens_S45_bc45__testmultiplegenomes.RAST.CDS.1126.
- ATP + H+ + Nicotinate D-ribonucleotide => Deamino-NAD+ + Diphosphate in the cytosol. Nicotinate-Nucleotide Adenylyltransferase (EC 2.7.7.1, 2.7.7.18), encoded by Serratia_liquefaciens_S45_bc45__testmultiplegenomes.RAST.CDS.643.
- ATP + Deamino-NAD+ + Ammonium => AMP + H+ + NAD+ + Diphosphate in the cytosol. NAD synthase (nh3) (EC 6.3.1.5, 6.3.5.1), encoded by Serratia_liquefaciens_S45_bc45__testmultiplegenomes.RAST.CDS.3165.
- 5,6-Dimethylbenzimidazole + Nicotinate D-ribonucleotide => N1-(5-Phospho-alpha-D-ribosyl)-5,6-dimethylbenzimidazole + H+ + Nicotinate in the cytosol. Nicotinate-nucleotide dimethylbenzimidazole phosphoribosyltransferase (EC 2.4.2.21), no gene assigned.
- ATP + H2O + Nicotinate + 5-Phospho-alpha-D-ribose 1-diphosphate => ADP + Nicotinate D-ribonucleotide + phosphate + Diphosphate in the cytosol. nicotinic acid mononucleotide pyrophosphorylase (EC 6.3.4.21), encoded by Serratia_liquefaciens_S45_bc45__testmultiplegenomes.RAST.CDS.5493.
- H2O + Nicotinate D-ribonucleotide => Nicotinate D-ribonucleoside + phosphate in the cytosol. Nicotinate D-Ribonucleotide Phosphohydrolase (EC 3.1.3.-, 3.1.3.5), encoded by Serratia_liquefaciens_S45_bc45__testmultiplegenomes.RAST.CDS.1076 or (Serratia_liquefaciens_S45_bc45__testmultiplegenomes.RAST.CDS.751 or Serratia_liquefaciens_S45_bc45__testmultiplegenomes.RAST.CDS.752 or Serratia_liquefaciens_S45_bc45__testmultiplegenomes.RAST.CDS.2134) or (Serratia_liquefaciens_S45_bc45__testmultiplegenomes.RAST.CDS.3285 or Serratia_liquefaciens_S45_bc45__testmultiplegenomes.RAST.CDS.1076 or Serratia_liquefaciens_S45_bc45__testmultiplegenomes.RAST.CDS.1764).
- H+ + Nicotinate + alpha-D-Ribose 1-phosphate <=> Nicotinate D-ribonucleoside + phosphate in the cytosol. nucleotide phosphatase (EC 2.4.2.1), encoded by Serratia_liquefaciens_S45_bc45__testmultiplegenomes.RAST.CDS.1265.
- H2O + NMN <=> Ammonium + Nicotinate D-ribonucleotide in the cytosol. Nicotinamide-D-Ribonucleotide Amidohydrolase, encoded by Serratia_liquefaciens_S45_bc45__testmultiplegenomes.RAST.CDS.1062.
- H+ + Nicotinate + 5-Phospho-alpha-D-ribose 1-diphosphate => Nicotinate D-ribonucleotide + Diphosphate in the cytosol. NAPRTase (EC 2.4.2.11), encoded by Serratia_liquefaciens_S45_bc45__testmultiplegenomes.RAST.CDS.5493.
- L-aspartate + O2 => Hydrogen peroxide + H+ + Iminoaspartate in the cytosol. L-aspartate oxidase (EC 1.4.3.16), encoded by Serratia_liquefaciens_S45_bc45__testmultiplegenomes.RAST.CDS.3137.
- H2O + NAD+ => AMP + 2 H+ + NMN in the cytosol. NAD diphosphatase (EC 3.6.1.22, 3.6.1.9), encoded by Serratia_liquefaciens_S45_bc45__testmultiplegenomes.RAST.CDS.1615.
- ATP + H+ + NMN => NAD+ + Diphosphate in the cytosol. nicotinamide-nucleotide adenylyltransferase (EC 2.7.7.1, 2.7.7.18), encoded by Serratia_liquefaciens_S45_bc45__testmultiplegenomes.RAST.CDS.1260 or Serratia_liquefaciens_S45_bc45__testmultiplegenomes.RAST.CDS.643.
- ADP + H+ + NMN => ATP + N-Ribosylnicotinamide in the cytosol. NMN phosphatase, encoded by Serratia_liquefaciens_S45_bc45__testmultiplegenomes.RAST.CDS.1260.
- phosphate + N-Ribosylnicotinamide <=> H+ + Nicotinamide + alpha-D-Ribose 1-phosphate in the cytosol. Purine-Nucleoside Phosphorylase (EC 2.4.2, 2.4.2.1), encoded by Serratia_liquefaciens_S45_bc45__testmultiplegenomes.RAST.CDS.1265.
- H2O + Nicotinamide => Nicotinate + Ammonium in the cytosol. nicotinamidase (EC 3.5.1.19), encoded by Serratia_liquefaciens_S45_bc45__testmultiplegenomes.RAST.CDS.4292.
- ATP + NAD+ => ADP + H+ + NADP+ in the cytosol. NAD Kinase (EC 2.7.1.23), encoded by Serratia_liquefaciens_S45_bc45__testmultiplegenomes.RAST.CDS.3129.
- dTTP + NAD+ => dTDP + H+ + NADP+ in the cytosol. NAD kinase (dTTP) (EC 2.7.1.23), encoded by Serratia_liquefaciens_S45_bc45__testmultiplegenomes.RAST.CDS.3129.
- NAD+ + NADPH <=> NADH + NADP+ in the cytosol. NAD(P) transhydrogenase (B-specific), encoded by Serratia_liquefaciens_S45_bc45__testmultiplegenomes.RAST.CDS.4460 or Serratia_liquefaciens_S45_bc45__testmultiplegenomes.RAST.CDS.2083 or Serratia_liquefaciens_S45_bc45__testmultiplegenomes.RAST.CDS.4460 or Serratia_liquefaciens_S45_bc45__testmultiplegenomes.RAST.CDS.4461.
- 2 H+ [extracellular space] + NADH [cytosol] + NADP+ [cytosol] => 2 H+ [cytosol] + NAD+ [cytosol] + NADPH [cytosol]. NAD(P) transhydrogenase (EC 1.6.1.1), encoded by Serratia_liquefaciens_S45_bc45__testmultiplegenomes.RAST.CDS.4460 or Serratia_liquefaciens_S45_bc45__testmultiplegenomes.RAST.CDS.4461 or Serratia_liquefaciens_S45_bc45__testmultiplegenomes.RAST.CDS.4460 or Serratia_liquefaciens_S45_bc45__testmultiplegenomes.RAST.CDS.2083.

Genes: Serratia_liquefaciens_S45_bc45__testmultiplegenomes.RAST.CDS.3137, Serratia_liquefaciens_S45_bc45__testmultiplegenomes.RAST.CDS.1615, Serratia_liquefaciens_S45_bc45__testmultiplegenomes.RAST.CDS.3129, Serratia_liquefaciens_S45_bc45__testmultiplegenomes.RAST.CDS.3165, Serratia_liquefaciens_S45_bc45__testmultiplegenomes.RAST.CDS.5493, Serratia_liquefaciens_S45_bc45__testmultiplegenomes.RAST.CDS.1260, Serratia_liquefaciens_S45_bc45__testmultiplegenomes.RAST.CDS.643, Serratia_liquefaciens_S45_bc45__testmultiplegenomes.RAST.CDS.4292, Serratia_liquefaciens_S45_bc45__testmultiplegenomes.RAST.CDS.1126, Serratia_liquefaciens_S45_bc45__testmultiplegenomes.RAST.CDS.1265, Serratia_liquefaciens_S45_bc45__testmultiplegenomes.RAST.CDS.1076, Serratia_liquefaciens_S45_bc45__testmultiplegenomes.RAST.CDS.751, Serratia_liquefaciens_S45_bc45__testmultiplegenomes.RAST.CDS.752, Serratia_liquefaciens_S45_bc45__testmultiplegenomes.RAST.CDS.2134, Serratia_liquefaciens_S45_bc45__testmultiplegenomes.RAST.CDS.3285, Serratia_liquefaciens_S45_bc45__testmultiplegenomes.RAST.CDS.1764, Serratia_liquefaciens_S45_bc45__testmultiplegenomes.RAST.CDS.559, Serratia_liquefaciens_S45_bc45__testmultiplegenomes.RAST.CDS.4460, Serratia_liquefaciens_S45_bc45__testmultiplegenomes.RAST.CDS.2083, Serratia_liquefaciens_S45_bc45__testmultiplegenomes.RAST.CDS.4461, Serratia_liquefaciens_S45_bc45__testmultiplegenomes.RAST.CDS.1062